One subsystem of Model Exported from COBRA Toolbox (hongzhonglu/yeast_GEM_multi_omics_analysis), a genome-scale metabolic model of Saccharomyces cerevisiae S288C: 17 reactions and 9 genes.

1. adenosylmethionine decarboxylase
   H+ + S-adenosyl-L-methionine => CO2 + S-adenosylmethioninamine  (cytoplasm)
   Genes: SPE2 [YOL052C]

2. spermine synthase
   S-adenosylmethioninamine + spermidine => 5'-S-methyl-5'-thioadenosine + H+ + spermine  (cytoplasm)
   Genes: SPE4 [YLR146C]

3. poylamine oxidase
   H2O + oxygen + spermine => 3-aminopropanal + hydrogen peroxide + spermidine  (cytoplasm)
   Genes: FMS1 [YMR020W]

4. spermidine acetyltransferase
   acetyl-CoA + spermidine => CoA + H+ + N(1)-acetylspermidine  (cytoplasm)

5. Aminobutyraldehyde dehydrogenase
   4-aminobutanal + H2O + NAD => gamma-aminobutyrate + 2 H+ + NADH  (cytoplasm)
   Genes: ALD4 [YOR374W]

6. L-erythro-4-hydroxyglutamate:2-oxoglutarate aminotransferase
   2-oxoglutarate + erythro-4-hydroxy-L-glutamic acid => 4-hydroxy-2-oxoglutarate + L-glutamate  (cytoplasm)
   Genes: AAT2 [YLR027C]

7. glutamate 5-kinase
   ATP + L-glutamate => ADP + L-gamma-glutamyl phosphate  (cytoplasm)
   Genes: PRO1 [YDR300C]

8. glutamate-5-semialdehyde dehydrogenase
   H+ + L-gamma-glutamyl phosphate + NADPH => L-glutamic 5-semialdehyde + NADP(+) + phosphate  (cytoplasm)
   Genes: PRO2 [YOR323C]

9. L-glutamate 5-semialdehyde dehydratase
   L-glutamic 5-semialdehyde <=> 1-pyrroline-5-carboxylate + H+ + H2O  (cytoplasm)

10. pyrroline-5-carboxylate reductase
   1-pyrroline-5-carboxylate + 2 H+ + NADPH => L-proline + NADP(+)  (cytoplasm)
   Genes: PRO3 [YER023W]

11. L-erythro-4-hydroxyglutamate:2-oxoglutarate aminotransferase
   2-oxoglutarate + erythro-4-hydroxy-L-glutamic acid => 4-hydroxy-2-oxoglutarate + L-glutamate  (cytoplasm)
   Genes: AAT1 [YKL106W]

12. L-erythro-4-hydroxyglutamate:2-oxoglutarate aminotransferase
   2-oxoglutarate + erythro-4-hydroxy-L-glutamic acid => 4-hydroxy-2-oxoglutarate + L-glutamate  (cytoplasm)
   Genes: AAT2 [YLR027C]

13. L-1-pyrroline-3-hydroxy-5-carboxylate spontaneous conversion to L-4-hydroxyglutamate semialdehyde
   1-pyrroline-3-hydroxy-5-carboxylic acid + H+ + H2O => L-4-hydroxyglutamic semialdehyde  (cytoplasm)

14. R07420
   N-phosphocreatine => phosphate + creatinine  (cytoplasm)

15. ATP:L-arginine Nomega-phosphotransferase
   ADP + H+ + N(omega)-phospho-L-arginine <=> ATP + L-arginine  (cytoplasm)

16. L-hydroxyproline reductase (NADP)
   1-pyrroline-3-hydroxy-5-carboxylic acid + 2 H+ + NADPH => NADP(+) + trans-4-hydroxy-L-proline  (cytoplasm)
   Genes: PRO3 [YER023W]

17. trans-4-hydroxy-L-proline dehydrogenase
   NAD + trans-4-hydroxy-L-proline <=> 1-pyrroline-3-hydroxy-5-carboxylic acid + 2 H+ + NADH  (cytoplasm)
   Genes: PRO3 [YER023W]
   Note: New rxns from databases curation (PR #304)

Genes: SPE2, ALD4, PRO1, PRO2, AAT2, AAT1, PRO3, FMS1, SPE4

Subsystem: Arginine and proline metabolism